Inositol phosphate metabolism in Enterococcus faecium UAA1484
Subsystem of AGORA2 Enterococcus faecium UAA1484, a genome-scale metabolic model of Enterococcus faecium UAA1484, version 2.01. It holds 9 reactions and 7 genes.

1. Myo-Inositol 1-Phosphatase (MI1PP), EC 3.1.3.25
   H2O + 1D-myo-inositol 1-phosphate(2-) → myo-inositol + phosphate  (cytosol)
   Genes: UA7_RS06175

2. inositol 2 dehydrogenase (INS2D), EC 1.1.1.18
   myo-inositol + NAD+ → 2-Inosose + H+ + NADH  (cytosol)
   Genes: UA7_RS02545 or UA7_RS02540

3. 2-Inosose dehydratase (2INSD), EC 4.2.1.44
   2-Inosose → D-2,3-Diketo 4-deoxy-epi-inositol + H2O  (cytosol)
   Genes: UA7_RS02550

4. D-2,3-Diketo 4-deoxy-epi-inositol dehydratase (DKDID), EC 3.7.1
   D-2,3-Diketo 4-deoxy-epi-inositol + H2O → 2-deoxy-5-keto-D-gluconic acid + H+  (cytosol)
   Genes: UA7_RS02520

5. 5-deoxy-glucuronate isomerase (EC 5.3.1.-) (5DGCLURI), EC 5.3.1.30
   5-Deoxy glucuronic acid ⇌ 2-deoxy-5-keto-D-gluconic acid  (cytosol)
   Genes: UA7_RS02525

6. 2-Deoxy-5-Keto-D-gluconate kinase (D5KGK), EC 2.7.1.92
   ATP + 2-deoxy-5-keto-D-gluconic acid → ADP + 6-phosphonato-5-dehydro-2-deoxy-D-gluconate(3-) + H+  (cytosol)
   Genes: UA7_RS02515 and UA7_RS02525

7. D-2,3-Dikety 4-deoxy-epi-inisitol dehydratase (DKDID2), EC 3.7.1.22
   D-2,3-Diketo 4-deoxy-epi-inositol + H2O → 5-Deoxy glucuronic acid + H+  (cytosol)
   Genes: UA7_RS02520

8. Myo-Inositol 3-Phosphatase (MI3PP), EC 3.1.3.25
   H2O + 1D-myo-inositol 3-phosphate(2-) → myo-inositol + phosphate  (cytosol)
   Genes: UA7_RS06175

9. Myo-Inositol 4-Phosphatase (MI4PP), EC 3.1.3.25
   H2O + 1D-myo-inositol 4-phosphate(2-) → myo-inositol + phosphate  (cytosol)
   Genes: UA7_RS06175

Genes: UA7_RS02550, UA7_RS02525, UA7_RS02515, UA7_RS02520, UA7_RS02545, UA7_RS02540, UA7_RS06175